Citric acid cycle in Enterococcus faecalis B2535
Subsystem of AGORA2 Enterococcus faecalis B2535, a genome-scale metabolic model of Enterococcus faecalis B2535, version 2.01. It holds 4 reactions and 6 genes.

reaction | equation | compartment | EC | gene rule | PMID
Citrate Lyase | Citrate => Acetate + Oxaloacetate | cytosol | 4.1.3.6 | S9Y_RS04305 or S9Y_RS04300 or S9Y_RS04310 | -
Malate Dehydrogenase | L-malate + NAD+ <=> H+ + NADH + Oxaloacetate | cytosol | 1.1.1.299, 1.1.1.37 | 1157358.3.246_38.peg or 1157358.3.612_38.peg | -
fumarate reductase | Fumarate + Ubiquinol-8 => Ubiquinone-8 + Succinate | cytosol | 1.3.99.1 | - | -
succinate dehydrogenase | FAD + Succinate <=> FADH2 + Fumarate | cytosol | 1.3.5.2 | S9Y_RS16735 | -